One subsystem of Lactobacillus salivarius strain 01M14315 (Tjmoutinho/Lactobacillus), a genome-scale metabolic model of Ligilactobacillus salivarius: 22 reactions and 27 genes.
The model file names no subsystems; reactions are grouped by the subsystem or pathway that their identifiers have in BiGG, VMH, KEGG or MetaCyc, so a group may be only a fragment of its pathway.

reaction | equation | compartment | EC | gene rule | PMID
ATP:oxaloacetate carboxy-lyase (transphosphorylating;phosphoenolpyruvate-forming) | ATP + Oxaloacetate → ADP + CO2 + Phosphoenolpyruvate | cytosol | 4.1.1.49 | 1624__SBML_DOTHSBML_DOT__peg_._223 | -
ITP:oxaloacetate carboxy-lyase (adding ITP; phosphoenolpyruvate-forming) | Oxaloacetate + ITP ⇌ CO2 + Phosphoenolpyruvate + IDP | cytosol | 4.1.1.32 | 1624__SBML_DOTHSBML_DOT__peg_._433 | -
ATP:pyruvate 2-O-phosphotransferase | ATP + Pyruvate ⇌ ADP + Phosphoenolpyruvate + H+ | cytosol | 2.7.1.40 | 1624__SBML_DOTHSBML_DOT__peg_._631 | -
2-phospho-D-glycerate hydro-lyase (phosphoenolpyruvate-forming) | 2-Phospho-D-glycerate ⇌ H2O + Phosphoenolpyruvate | cytosol | 4.2.1.11 | 1624__SBML_DOTHSBML_DOT__peg_._908 | -
Salicin 6-phosphate glucohydrolase | H2O + Salicin-6P → beta-D-Glucose 6-phosphate + Saligenin | cytosol | 3.2.1.86 | 1624__SBML_DOTHSBML_DOT__peg_._1580 or 1624__SBML_DOTHSBML_DOT__peg_._1580 | -
beta-D-Glucose 6-phosphate ketol-isomerase | beta-D-Glucose 6-phosphate ⇌ D-fructose-6-phosphate | cytosol | 5.3.1.9 | 1624__SBML_DOTHSBML_DOT__peg_._289 | -
ATP:beta-D-glucose 6-phosphotransferase | ATP + beta-D-Glucose ⇌ ADP + H+ + beta-D-Glucose 6-phosphate | cytosol | 2.7.1.1, 2.7.1.2 | 1624__SBML_DOTHSBML_DOT__peg_._374 | -
alpha-D-Glucose 6-phosphate ketol-isomerase | D-glucose-6-phosphate ⇌ beta-D-Glucose 6-phosphate | cytosol | 5.1.3.15, 5.3.1.9 | 1624__SBML_DOTHSBML_DOT__peg_._289 | -
D-Glyceraldehyde-3-phosphate:NAD+ oxidoreductase(phosphorylating) | NAD + Phosphate + Glyceraldehyde3-phosphate ⇌ NADH + H+ + 1,3-Bisphospho-D-glycerate | cytosol | 1.2.1.12, 1.2.1.59 | 1624__SBML_DOTHSBML_DOT__peg_._911 | -
ATP:3-phospho-D-glycerate 1-phosphotransferase | ATP + 3-Phosphoglycerate ⇌ ADP + 1,3-Bisphospho-D-glycerate | cytosol | 2.7.2.3 | 1624__SBML_DOTHSBML_DOT__peg_._910 | -
3-phospho-D-glycerate 1,2-phosphomutase | H+ + 1,3-Bisphospho-D-glycerate ⇌ DPG | cytosol | 5.4.2.1, 5.4.2.4 | 1624__SBML_DOTHSBML_DOT__peg_._935 | -
GTP:oxaloacetate carboxy-lyase (adding GTP;phosphoenolpyruvate-forming) | Oxaloacetate + GTP → CO2 + GDP + Phosphoenolpyruvate | cytosol | 4.1.1.32 | 1624__SBML_DOTHSBML_DOT__peg_._433 | -
(S)-Lactate:NAD+ oxidoreductase | NAD + L-Lactate ⇌ NADH + Pyruvate + H+ | cytosol | 1.1.1.27 | (1624__SBML_DOTHSBML_DOT__peg_._1151 or 1624__SBML_DOTHSBML_DOT__peg_._1372 or 1624__SBML_DOTHSBML_DOT__peg_._472) or (1624__SBML_DOTHSBML_DOT__peg_._1151 or 1624__SBML_DOTHSBML_DOT__peg_._1372 or 1624__SBML_DOTHSBML_DOT__peg_._472) | -
pyruvate:thiamin diphosphate acetaldehydetransferase (decarboxylating) | Pyruvate + TPP + H+ → CO2 + 2-Hydroxyethyl-ThPP | cytosol | 1.2.4.1, 2.2.1.6, 4.1.1.1 | 1624__SBML_DOTHSBML_DOT__peg_._1878 or (1624__SBML_DOTHSBML_DOT__peg_._1838 and 1624__SBML_DOTHSBML_DOT__peg_._1839) | -
2-(alpha-Hydroxyethyl)thiamine diphosphate:lipoamide | Lipoamide + 2-Hydroxyethyl-ThPP ⇌ TPP + S-Acetyldihydrolipoamide | cytosol | 1.2.4.1 | 1624__SBML_DOTHSBML_DOT__peg_._1838 and 1624__SBML_DOTHSBML_DOT__peg_._1839 | -
acetyl-CoA:enzyme N6-(dihydrolipoyl)lysine S-acetyltransferase | Acetyl-CoA + Dihydrolipoamide ⇌ CoA + S-Acetyldihydrolipoamide | cytosol | 2.3.1.12 | 1624__SBML_DOTHSBML_DOT__peg_._1840 | -
D-glyceraldehyde-3-phosphate aldose-ketose-isomerase | Glyceraldehyde3-phosphate ⇌ Glycerone-phosphate | cytosol | 5.3.1.1 | 1624__SBML_DOTHSBML_DOT__peg_._909 | -
Arbutin 6-phosphate glucohydrolase | H2O + Arbutin-6P → Quinol + beta-D-Glucose 6-phosphate | cytosol | 3.2.1.86 | 1624__SBML_DOTHSBML_DOT__peg_._1580 or 1624__SBML_DOTHSBML_DOT__peg_._1580 | -
2-Phospho-D-glycerate 2,3-phosphomutase | 2-Phospho-D-glycerate ⇌ 3-Phosphoglycerate | cytosol | 5.4.2.1, 5.4.2.11, 5.4.2.12 | 1624__SBML_DOTHSBML_DOT__peg_._1269 or 1624__SBML_DOTHSBML_DOT__peg_._1282 or 1624__SBML_DOTHSBML_DOT__peg_._1463 or 1624__SBML_DOTHSBML_DOT__peg_._996 | -
Ethanol:NAD+ oxidoreductase | NAD + Ethanol ⇌ NADH + H+ + Acetaldehyde | cytosol | 1.1.1.1, 1.1.1.71 | (1624__SBML_DOTHSBML_DOT__peg_._1483 or 1624__SBML_DOTHSBML_DOT__peg_._1739) or (1624__SBML_DOTHSBML_DOT__peg_._1483 or 1624__SBML_DOTHSBML_DOT__peg_._1739) | -
alpha-D-Glucose 1-phosphate 1,6-phosphomutase | Glucose-1-phosphate ⇌ D-glucose-6-phosphate | cytosol | 5.4.2.2, 5.4.2.5 | 1624__SBML_DOTHSBML_DOT__peg_._1020 | -
D-glucose 1-epimerase | D-Glucose ⇌ beta-D-Glucose | cytosol | 5.1.3.3 | 1624__SBML_DOTHSBML_DOT__peg_._1022 or 1624__SBML_DOTHSBML_DOT__peg_._1274 | -

Genes: 1624__SBML_DOTHSBML_DOT__peg_._223, 1624__SBML_DOTHSBML_DOT__peg_._1838, 1624__SBML_DOTHSBML_DOT__peg_._1839, 1624__SBML_DOTHSBML_DOT__peg_._433, 1624__SBML_DOTHSBML_DOT__peg_._631, 1624__SBML_DOTHSBML_DOT__peg_._1580, 1624__SBML_DOTHSBML_DOT__peg_._911, 1624__SBML_DOTHSBML_DOT__peg_._289, 1624__SBML_DOTHSBML_DOT__peg_._1151, 1624__SBML_DOTHSBML_DOT__peg_._1372, 1624__SBML_DOTHSBML_DOT__peg_._472, 1624__SBML_DOTHSBML_DOT__peg_._909, 1624__SBML_DOTHSBML_DOT__peg_._1840, 1624__SBML_DOTHSBML_DOT__peg_._374, 1624__SBML_DOTHSBML_DOT__peg_._910, 1624__SBML_DOTHSBML_DOT__peg_._1269, 1624__SBML_DOTHSBML_DOT__peg_._1282, 1624__SBML_DOTHSBML_DOT__peg_._1463, 1624__SBML_DOTHSBML_DOT__peg_._996, 1624__SBML_DOTHSBML_DOT__peg_._1483, 1624__SBML_DOTHSBML_DOT__peg_._1739, 1624__SBML_DOTHSBML_DOT__peg_._1878, 1624__SBML_DOTHSBML_DOT__peg_._908, 1624__SBML_DOTHSBML_DOT__peg_._935, 1624__SBML_DOTHSBML_DOT__peg_._1020, 1624__SBML_DOTHSBML_DOT__peg_._1022, 1624__SBML_DOTHSBML_DOT__peg_._1274

Subsystem: Glycolysis / Gluconeogenesis